One carbon pool by folate in Saccharomyces cerevisiae S288C
Subsystem of Model Exported from COBRA Toolbox (hongzhonglu/yeast_GEM_multi_omics_analysis), a genome-scale metabolic model of Saccharomyces cerevisiae S288C. It holds 4 reactions and 3 genes.

- 5,10-methylenetetrahydrofolate + H+ + NADPH → 5-methyltetrahydrofolate + NADP(+) in the cytoplasm. 5,10-methylenetetrahydrofolate reductase (NADPH), encoded by MET13 or MET12. model.S(601,63) curated (PR #222)
- 5,10-methylenetetrahydrofolate + NADP(+) ⇌ 5,10-methenyl-THF + NADPH in the cytoplasm. methylenetetrahydrofolate dehydrogenase (NADP), encoded by ADE3.
- 5,10-methenyl-THF + H2O ⇌ 10-formyl-THF + H+ in the cytoplasm. methenyltetrahydrofolate cyclohydrolase, encoded by ADE3.
- ATP + formate + THF ⇌ 10-formyl-THF + ADP + phosphate in the cytoplasm. formate-tetrahydrofolate ligase, encoded by ADE3.